# Arginine and proline metabolism - Pseudomonas aeruginosa LESB58
KEGG pathway pag00330
Organism: Pseudomonas aeruginosa LESB58 (Prokaryotes > Bacteria > other Gammaproteobacteria > Pseudomonas)
The steps and any description are KEGG's general ones. This genome's genes are matched to them by orthology.
Class: Metabolism > Amino acid metabolism

[Arginine succinyltransferase pathway, arginine => glutamate (module M00879, complete in this genome)]
(1) L-Arginine => N2-Succinyl-L-arginine. Succinyl-CoA + L-Arginine <=> CoA + N2-Succinyl-L-arginine (R00832, EC 2.3.1.109). Catalysed by arginine N-succinyltransferase: aruG (PLES_44191), aruF (PLES_44201).
(2) N2-Succinyl-L-arginine => N2-Succinyl-L-ornithine. N2-Succinyl-L-arginine + 2 H2O <=> N2-Succinyl-L-ornithine + CO2 + 2 Ammonia (R04189, EC 3.5.3.23). Catalysed by succinylarginine dihydrolase: aruB (PLES_44171).
(3) N2-Succinyl-L-ornithine => N-Succinyl-L-glutamate 5-semialdehyde. N2-Succinyl-L-ornithine + 2-Oxoglutarate <=> N-Succinyl-L-glutamate 5-semialdehyde + L-Glutamate (R04217, EC 2.6.1.81). Catalysed by succinylornithine aminotransferase: aruC (PLES_44211).
(4) N-Succinyl-L-glutamate 5-semialdehyde => N-Succinyl-L-glutamate. N-Succinyl-L-glutamate 5-semialdehyde + NAD+ + H2O <=> N-Succinyl-L-glutamate + NADH + H+ (R05049, EC 1.2.1.71). Catalysed by succinylglutamic semialdehyde dehydrogenase: aruD (PLES_44181).
(5) N-Succinyl-L-glutamate => L-Glutamate. N-Succinyl-L-glutamate + H2O <=> L-Glutamate + Succinate (R00411, EC 3.5.1.96). Catalysed by succinylglutamate desuccinylase: aruE (PLES_44151).

[Proline biosynthesis, glutamate => proline (module M00015, complete in this genome)]
(1) L-Glutamate => L-Glutamyl 5-phosphate. ATP + L-Glutamate <=> ADP + L-Glutamyl 5-phosphate (R00239, EC 2.7.2.11). Catalysed by glutamate 5-kinase: proB (PLES_49481).
(2) L-Glutamyl 5-phosphate => L-Glutamate 5-semialdehyde. L-Glutamate 5-semialdehyde + Orthophosphate + NADP+ <=> L-Glutamyl 5-phosphate + NADPH + H+ (R03313, EC 1.2.1.41). Catalysed by glutamate-5-semialdehyde dehydrogenase: proA (PLES_09691).
(3) L-Glutamate 5-semialdehyde <=> (S)-1-Pyrroline-5-carboxylate. L-Glutamate 5-semialdehyde <=> (S)-1-Pyrroline-5-carboxylate + H2O (R03314). Non-enzymatic.
(4) (S)-1-Pyrroline-5-carboxylate <=> L-Proline. L-Proline + NADP+ <=> (S)-1-Pyrroline-5-carboxylate + NADPH + H+ (R01251, EC 1.5.1.2). Catalysed by pyrroline-5-carboxylate reductase: proC (PLES_03911).

[GABA biosynthesis, eukaryotes, putrescine => GABA (module M00135, complete in this genome)]
(1) Putrescine => N-Acetylputrescine. Reaction R01156. No gene is listed for this step.
(2) N-Acetylputrescine => N4-Acetylaminobutanal. N-Acetylputrescine + H2O + Oxygen <=> N4-Acetylaminobutanal + Ammonia + Hydrogen peroxide (R04025, EC 1.4.3.4). Catalysed by monoamine oxidase: PLES_04191.
(3) N4-Acetylaminobutanal => 4-Acetamidobutanoate. N4-Acetylaminobutanal + NAD+ + H2O <=> 4-Acetamidobutanoate + NADH + H+ (R05050, EC 1.2.1.3). Catalysed by aldehyde dehydrogenase (NAD+): PLES_52851.
(4) 4-Acetamidobutanoate => 4-Aminobutanoate. Reaction R01987. No gene is listed for this step.

[Proline degradation, proline => glutamate (module M00970, complete in this genome)]
(1) L-Proline => (S)-1-Pyrroline-5-carboxylate. L-Proline + Quinone <=> (S)-1-Pyrroline-5-carboxylate + Hydroquinone (R01253, EC 1.5.5.2). Catalysed by RHH-type transcriptional regulator, proline utilization regulon repressor / proline dehydrogenase / delta 1-pyrroline-5-carboxylate dehydrogenase: putA (PLES_45611).
(2) (S)-1-Pyrroline-5-carboxylate <=> L-Glutamate 5-semialdehyde. L-Glutamate 5-semialdehyde <=> (S)-1-Pyrroline-5-carboxylate + H2O (R03314). Non-enzymatic.
(3) L-Glutamate 5-semialdehyde => L-Glutamate. L-Glutamate 5-semialdehyde + NADP+ + H2O <=> L-Glutamate + NADPH + H+ (R13148, EC 1.2.1.88). Catalysed by RHH-type transcriptional regulator, proline utilization regulon repressor / proline dehydrogenase / delta 1-pyrroline-5-carboxylate dehydrogenase: putA.

[Polyamine biosynthesis, arginine => agmatine => putrescine => spermidine (module M00133, partly present)]
(1) L-Arginine => Agmatine. L-Arginine <=> Agmatine + CO2 (R00566, EC 4.1.1.19). Catalysed by arginine decarboxylase: PLES_35091; arginine decarboxylase: speA (PLES_52241).
(2) Agmatine => Putrescine. Reaction R01157. No gene is listed for this step.
(3) New starting compound: S-Adenosyl-L-methionine => S-Adenosylmethioninamine. S-Adenosyl-L-methionine + H+ <=> S-Adenosylmethioninamine + CO2 (R00178, EC 4.1.1.50). Catalysed by S-adenosylmethionine decarboxylase: speD (PLES_06331), PLES_51581.
(4) S-Adenosylmethioninamine + Putrescine => Spermidine. S-Adenosylmethioninamine + Putrescine <=> 5'-Methylthioadenosine + Spermidine (R01920, EC 2.5.1.16). Catalysed by spermidine synthase: speE (PLES_36391), PLES_51591.

[GABA biosynthesis, prokaryotes, putrescine => GABA (module M00136, partly present)]
(1) Putrescine => gamma-L-Glutamylputrescine. Reaction R07414. No gene is listed for this step.
(2) gamma-L-Glutamylputrescine => gamma-Glutamyl-gamma-aminobutyraldehyde. gamma-L-Glutamylputrescine + H2O + Oxygen <=> gamma-Glutamyl-gamma-aminobutyraldehyde + Ammonia + Hydrogen peroxide (R07415, EC 1.4.3.-). Catalysed by gamma-glutamylputrescine oxidase: PLES_22981, PLES_29871, PLES_37641, PLES_57041.
(3) gamma-Glutamyl-gamma-aminobutyraldehyde => 4-(L-gamma-Glutamylamino)butanoate. gamma-Glutamyl-gamma-aminobutyraldehyde + NAD+ + H2O <=> 4-(L-gamma-Glutamylamino)butanoate + NADH + H+ (R07417, EC 1.2.1.99). Catalysed by 4-(gamma-glutamylamino)butanal dehydrogenase: PLES_02161, PLES_07381. Alternatively: gamma-Glutamyl-gamma-aminobutyraldehyde + NADP+ + H2O <=> 4-(L-gamma-Glutamylamino)butanoate + NADPH + H+ (R07418, EC 1.2.1.99). Catalysed by 4-(gamma-glutamylamino)butanal dehydrogenase: PLES_02161, PLES_07381.
(4) 4-(L-gamma-Glutamylamino)butanoate => 4-Aminobutanoate. Reaction R07419. No gene is listed for this step.

[Further reactions]
- (S)-1-Pyrroline-5-carboxylate <=> L-Proline. L-Proline + NAD+ <=> (S)-1-Pyrroline-5-carboxylate + NADH + H+ (R01248, EC 1.5.1.2). Catalysed by pyrroline-5-carboxylate reductase: proC.
- L-Ornithine => Putrescine. L-Ornithine <=> Putrescine + CO2 (R00670, EC 4.1.1.17). Catalysed by ornithine decarboxylase: speC (PLES_48991).
- 4-Guanidinobutanamide => 4-Guanidinobutanoate. 4-Guanidinobutanamide + H2O <=> 4-Guanidinobutanoate + Ammonia (R03180, EC 3.5.1.4). Catalysed by amidase: PLES_07641, amiE (PLES_16981), PLES_46261, PLES_47201.
- 4-Guanidinobutanoate <=> 4-Aminobutanoate. 4-Guanidinobutanoate + H2O <=> 4-Aminobutanoate + Urea (R01990, EC 3.5.3.7). Catalysed by guanidinobutyrase: gbuA (PLES_39921).
- L-Arginine => 5-Guanidino-2-oxopentanoate. L-Arginine + Pyruvate <=> 5-Guanidino-2-oxopentanoate + L-Alanine (R08197, EC 2.6.1.84). Catalysed by arginine:pyruvate transaminase: aruH (PLES_53641).
- 5-Guanidino-2-oxopentanoate => 4-Guanidinobutanal. 5-Guanidino-2-oxopentanoate <=> 4-Guanidinobutanal + CO2 (R03178, EC 4.1.1.75). Catalysed by 5-guanidino-2-oxopentanoate decarboxylase: aruI (PLES_53651).
- 4-Guanidinobutanal => 4-Guanidinobutanoate. 4-Guanidinobutanal + NAD+ + H2O <=> 4-Guanidinobutanoate + NADH + H+ (R03177, EC 1.2.1.54). Catalysed by 4-guanidinobutyraldehyde dehydrogenase / NAD-dependent aldehyde dehydrogenase: PLES_57071.
- Agmatine => N-Carbamoylputrescine. Agmatine + H2O <=> N-Carbamoylputrescine + Ammonia (R01416, EC 3.5.3.12). Catalysed by agmatine deiminase: aguA (PLES_02881).
- N-Carbamoylputrescine => Putrescine. N-Carbamoylputrescine + H2O <=> Putrescine + CO2 + Ammonia (R01152, EC 3.5.1.53). Catalysed by N-carbamoylputrescine amidase: aguB (PLES_02891).
- 4-Aminobutyraldehyde => 4-Aminobutanoate. 4-Aminobutyraldehyde + NADP+ + H2O <=> 4-Aminobutanoate + NADPH + H+ (R01986, EC 1.2.1.3). Catalysed by aldehyde dehydrogenase (NAD+): PLES_52851.
- 4-Aminobutyraldehyde => 4-Aminobutanoate. 4-Aminobutyraldehyde + NAD+ + H2O <=> 4-Aminobutanoate + NADH + H+ (R02549, EC 1.2.1.19, 1.2.1.3, 1.2.1.-). Catalysed by aldehyde dehydrogenase (NAD+): PLES_52851; aminobutyraldehyde dehydrogenase: PLES_30941; 4-guanidinobutyraldehyde dehydrogenase / NAD-dependent aldehyde dehydrogenase: PLES_57071.
- Putrescine => N-Acetylputrescine. Acetyl-CoA + Putrescine <=> CoA + N-Acetylputrescine (R01154, EC 2.3.1.57). Catalysed by diamine N-acetyltransferase: PLES_08571.
- Putrescine => 4-Aminobutyraldehyde. Putrescine + Pyruvate <=> 4-Aminobutyraldehyde + L-Alanine (R08714, EC 2.6.1.113). Catalysed by putrescine---pyruvate transaminase: PLES_02181, spuC (PLES_02951).
- Spermidine => 4-Aminobutyraldehyde. Spermidine + Oxygen + H2O <=> 1,3-Diaminopropane + 4-Aminobutyraldehyde + Hydrogen peroxide (R01914, EC 1.5.99.6). Catalysed by spermidine dehydrogenase: spdH (PLES_12691).
- Spermidine => 4-Aminobutyraldehyde. Spermidine + Acceptor + H2O <=> 1,3-Diaminopropane + 4-Aminobutyraldehyde + Reduced acceptor (R01915, EC 1.5.99.6). Catalysed by spermidine dehydrogenase: spdH.
- Creatinine => N-Methylhydantoin. Creatinine + H2O <=> N-Methylhydantoin + Ammonia (R02922, EC 3.5.4.21). Catalysed by cytosine/creatinine deaminase: codA (PLES_04351).
- L-Glutamate 5-semialdehyde => L-Glutamate. L-Glutamate 5-semialdehyde + NAD+ + H2O <=> L-Glutamate + NADH + H+ (R00245, EC 1.2.1.88). Catalysed by RHH-type transcriptional regulator, proline utilization regulon repressor / proline dehydrogenase / delta 1-pyrroline-5-carboxylate dehydrogenase: putA.
- (S)-1-Pyrroline-5-carboxylate => L-Glutamate. (S)-1-Pyrroline-5-carboxylate + NAD+ + 2 H2O <=> L-Glutamate + NADH + H+ (R00707, EC 1.2.1.88). Catalysed by RHH-type transcriptional regulator, proline utilization regulon repressor / proline dehydrogenase / delta 1-pyrroline-5-carboxylate dehydrogenase: putA.
- L-1-Pyrroline-3-hydroxy-5-carboxylate => Hydroxyproline. Hydroxyproline + NAD+ <=> L-1-Pyrroline-3-hydroxy-5-carboxylate + NADH + H+ (R03291, EC 1.5.1.2). Catalysed by pyrroline-5-carboxylate reductase: proC.
- L-1-Pyrroline-3-hydroxy-5-carboxylate => Hydroxyproline. Hydroxyproline + NADP+ <=> L-1-Pyrroline-3-hydroxy-5-carboxylate + NADPH + H+ (R03293, EC 1.5.1.2). Catalysed by pyrroline-5-carboxylate reductase: proC.
- L-4-Hydroxyglutamate semialdehyde => L-erythro-4-Hydroxyglutamate. L-erythro-4-Hydroxyglutamate + NADH + H+ <=> L-4-Hydroxyglutamate semialdehyde + NAD+ + H2O (R05051, EC 1.2.1.88). Catalysed by RHH-type transcriptional regulator, proline utilization regulon repressor / proline dehydrogenase / delta 1-pyrroline-5-carboxylate dehydrogenase: putA.
- L-erythro-4-Hydroxyglutamate => (4R)-4-Hydroxy-2-oxoglutarate. L-erythro-4-Hydroxyglutamate + 2-Oxoglutarate <=> (4R)-4-Hydroxy-2-oxoglutarate + L-Glutamate (R05052, EC 2.6.1.1). Catalysed by aspartate aminotransferase: phhC (PLES_44461).
- L-1-Pyrroline-3-hydroxy-5-carboxylate => L-erythro-4-Hydroxyglutamate. L-1-Pyrroline-3-hydroxy-5-carboxylate + NAD+ + 2 H2O <=> L-erythro-4-Hydroxyglutamate + NADH + H+ (R04444, EC 1.2.1.88). Catalysed by RHH-type transcriptional regulator, proline utilization regulon repressor / proline dehydrogenase / delta 1-pyrroline-5-carboxylate dehydrogenase: putA.
- L-1-Pyrroline-3-hydroxy-5-carboxylate => L-erythro-4-Hydroxyglutamate. L-1-Pyrroline-3-hydroxy-5-carboxylate + NADP+ + 2 H2O <=> L-erythro-4-Hydroxyglutamate + NADPH + H+ (R04445, EC 1.2.1.88). Catalysed by RHH-type transcriptional regulator, proline utilization regulon repressor / proline dehydrogenase / delta 1-pyrroline-5-carboxylate dehydrogenase: putA.
- Peptide => L-Proline. Peptide + H2O <=> L-Proline + Peptide (R00135, EC 3.4.11.5). Catalysed by proline iminopeptidase: PLES_54701.
- trans-3-Hydroxy-L-proline => 1-Pyrroline-2-carboxylate. trans-3-Hydroxy-L-proline <=> 1-Pyrroline-2-carboxylate + H2O (R04374, EC 4.2.1.77). Catalysed by trans-L-3-hydroxyproline dehydratase: PLES_40571.
- cis-3-Hydroxy-L-proline => 1-Pyrroline-2-carboxylate. cis-3-Hydroxy-L-proline <=> 1-Pyrroline-2-carboxylate + H2O (R11625, EC 4.2.1.171). Catalysed by cis-L-3-hydroxyproline dehydratase: PLES_40531.

[Modules complete in this genome]
- GABA biosynthesis, eukaryotes, putrescine => GABA (M00135)
- Proline biosynthesis, glutamate => proline (M00015)
- Arginine succinyltransferase pathway, arginine => glutamate (M00879)
- Proline degradation, proline => glutamate (M00970)
